KBase model GCF_000145615.1: Peptidoglycan biosynthesis
Organism: Thermoanaerobacterium thermosaccharolyticum DSM 571
7 reactions and 4 genes.
The model file names no subsystems; reactions are grouped by the subsystem or pathway that their identifiers have in BiGG, VMH, KEGG or MetaCyc, so a group may be only a fragment of its pathway.

reaction | equation | compartment | EC | gene rule | PMID
Undecaprenyl-diphosphate phosphohydrolase | H2O + Bactoprenyl diphosphate -> Phosphate + 2 H+ + Undecaprenylphosphate | cytosol | 3.6.1.27 | TTHE_RS08180 | -
UDPMurAc(oyl-L-Ala-D-gamma-Glu-L-Lys-D-Ala-D-Ala):undecaprenyl-phosphate phospho-N-acetylmuramoyl-pentapeptide-transferase | Undecaprenylphosphate + UDPMurAc(oyl-L-Ala-D-gamma-Glu-L-Lys-D-Ala-D-Ala) <-> UMP + MurAc(oyl-L-Ala-D-gamma-Glu-L-Lys-D-Ala-D-Ala)-diphospho- undecaprenol | cytosol | 2.7.8.13 | mraY [TTHE_RS08770] | -
UDP-N-acetylmuramoyl-L-alanyl-gamma-D-glutamyl-meso-2,6-diaminopimeloyl-D-alanyl-D-alanine:undecaprenyl-phosphate phospho-N-acetylmuramoyl-pentapeptide-transferase | Undecaprenylphosphate + UDP-N-acetylmuramoyl-L-alanyl-D-glutamyl-6-carboxy-L-lysyl-D-alanyl- D-alanine <-> UMP + Undecaprenyl-diphospho-N-acetylmuramoyl-L-alanyl-D-glutamyl-meso-2-6-diaminopimeloyl-D-alanyl-D-alanine | cytosol | 2.7.8.13 | mraY [TTHE_RS08770] | -
UDP-N-acetyl-D-glucosamine:undecaprenyl-diphospho-N-acetylmuramoyl-L-alanyl-gamma-D-glutamyl-meso-2,6-diaminopimeloyl-D-alanyl-D-alanine 4-beta-N-acetylglucosaminlytransferase | UDP-N-acetylglucosamine + Undecaprenyl-diphospho-N-acetylmuramoyl-L-alanyl-D-glutamyl-meso-2-6-diaminopimeloyl-D-alanyl-D-alanine <-> UDP + Undecaprenyl-diphospho-N-acetylmuramoyl--N-acetylglucosamine-L-ala-D-glu-meso-2-6-diaminopimeloyl-D-ala-D-ala | cytosol | 2.4.1.227 | murG [TTHE_RS08755] | -
Undecaprenyl-diphospho-N-acetylmuramoyl-(N-acetylglucosamine)- | ATP + NH3 + Undecaprenyl-diphospho-N-acetylmuramoyl--N-acetylglucosamine-L-ala-D-glu-meso-2-6-diaminopimeloyl-D-ala-D-ala -> ADP + Phosphate + H+ + Undecaprenyl-diphospho-N-acetylmuramoyl-(N-acetylglucosamine)-L-alanyl-D-glutaminyl-meso-2,6-diaminopimeloyl-D-alanyl-D-alanine | cytosol | 6.3.1.2 | glnA [TTHE_RS05275] | -
UDP-N-acetyl-D-glucosamine:N-acetyl-alpha-D-muramyl(oyl-L-Ala-gamma-D-Glu-L-Lys-D-Ala-D-Ala)-diphosphoundecaprenol 4-beta-N-acetylglucosaminlytransferase | UDP-N-acetylglucosamine + MurAc(oyl-L-Ala-D-gamma-Glu-L-Lys-D-Ala-D-Ala)-diphospho- undecaprenol <-> UDP + Undecaprenyl-diphospho-N-acetylmuramoyl-(N-acetylglucosamine)-L-alanyl-gamma-D-glutamyl-L-lysyl-D-alanyl-D-alanine | cytosol | 2.4.1.227 | murG [TTHE_RS08755] | -
Undecaprenyl-diphospho-N-acetylmuramoyl-(N-acetylglucosamine)-L-alanyl-gamma-D-glutamyl-L-lysyl-D-alanyl-D-alanine:ammonia ligase (ADP-forming) | ATP + NH3 + Undecaprenyl-diphospho-N-acetylmuramoyl-(N-acetylglucosamine)-L-alanyl-gamma-D-glutamyl-L-lysyl-D-alanyl-D-alanine -> ADP + Phosphate + H+ + Undecaprenyl-diphospho-N-acetylmuramoyl-(N-acetylglucosamine)-L-alanyl-D-isoglutaminyl-L-lysyl-D-alanyl-D-alanine | cytosol | 6.3.5.- | glnA [TTHE_RS05275] | -